Water-water cycle in an organism or community that the file does not name (part 30 of 36)
Subsystem of Model Exported from COBRA Toolbox (emilpaulitz/PCM), a genome-scale metabolic model of an organism or community that the file does not name. It holds 859 reactions and 61 genes.

695. photosystem II (PSII_h_EXP_68), EC 1.10.3.9
   2 H2O, water [chloroplast] + 4 H+, proton [chloroplast] + 4 Photon [chloroplast] + 2 Plastoquinone-9 [chloroplast] + 0.00585607 prot_G00178 [chloroplast] + 0.00847227 prot_G00239 [chloroplast] + 0.0043989 prot_G00309 [chloroplast] + 0.00851752 prot_G00338 [chloroplast] + 0.00354605 prot_G00453 [chloroplast] + 0.00411388 prot_G00557 [chloroplast] + 0.00334461 prot_G00950 [chloroplast] + 0.00721216 prot_G01160 [chloroplast] + 0.0106338 prot_G01351 [chloroplast] + 0.0170967 prot_G01575 [chloroplast] + 0.0230915 prot_G01582 [chloroplast] + 0.0118793 prot_G01639 [chloroplast] + 0.0033811 prot_G01680 [chloroplast] + 0.0144323 prot_P56761 [chloroplast] + 0.00342562 prot_P56779 [chloroplast] + 0.00150243 prot_P56781 [chloroplast] + 0.0025454 prot_P56782 [chloroplast] + 0.00239724 prot_P56790 [chloroplast] + 0.00163125 prot_P60129 [chloroplast] + 0.00139477 prot_P61839 [chloroplast] + 0.00161446 prot_P62095 [chloroplast] + 0.00152104 prot_P62100 [chloroplast] + 0.00138054 prot_P62109 [chloroplast] + 0.00172321 prot_P62113 [chloroplast] -> O2, oxygen [chloroplast] + 4 H+, proton [thylakoidLumen] + 2 Plastoquinol-9 [chloroplast]
   Genes: ATZin9_CG10440 and ATZin9_CG10540 and ATZin9_CG10550 and ATZin9_CG11200 and AtCg00070 and AtCg00080 and AtCg00220 and AtCg00270 and AtCg00300 and AtCg00550 and AtCg00560 and AtCg00570 and AtCg00580 and AtCg00690 and AtCg00700 and ATZin9_1G15510 and ATZin9_1G42340 and ATZin9_1G59980 and ATZin9_1G70640 and ATZin9_2G15290 and ATZin9_2G30920 and ATZin9_3G30300 and ATZin9_4G28790 and ATZin9_5G64690

696. photosystem II (PSII_h_EXP_680), EC 1.10.3.9
   2 H2O, water [chloroplast] + 4 H+, proton [chloroplast] + 4 Photon [chloroplast] + 2 Plastoquinone-9 [chloroplast] + 0.00585607 prot_G00178 [chloroplast] + 0.00847227 prot_G00239 [chloroplast] + 0.0043989 prot_G00309 [chloroplast] + 0.00851752 prot_G00338 [chloroplast] + 0.00354605 prot_G00453 [chloroplast] + 0.00411388 prot_G00557 [chloroplast] + 0.0105954 prot_G00719 [chloroplast] + 0.00334461 prot_G00950 [chloroplast] + 0.00747528 prot_G00967 [chloroplast] + 0.0118793 prot_G01629 [chloroplast] + 0.0170967 prot_G01663 [chloroplast] + 0.0033811 prot_G01668 [chloroplast] + 0.0254697 prot_G01688 [chloroplast] + 0.0144323 prot_P56761 [chloroplast] + 0.00342562 prot_P56779 [chloroplast] + 0.00150243 prot_P56781 [chloroplast] + 0.0025454 prot_P56782 [chloroplast] + 0.00239724 prot_P56790 [chloroplast] + 0.00163125 prot_P60129 [chloroplast] + 0.00139477 prot_P61839 [chloroplast] + 0.00161446 prot_P62095 [chloroplast] + 0.00152104 prot_P62100 [chloroplast] + 0.00138054 prot_P62109 [chloroplast] + 0.00172321 prot_P62113 [chloroplast] -> O2, oxygen [chloroplast] + 4 H+, proton [thylakoidLumen] + 2 Plastoquinol-9 [chloroplast]
   Genes: ATZin9_CG10200 and ATZin9_CG10330 and ATZin9_CG10860 and ATZin9_CG11140 and AtCg00070 and AtCg00080 and AtCg00220 and AtCg00270 and AtCg00300 and AtCg00550 and AtCg00560 and AtCg00570 and AtCg00580 and AtCg00690 and AtCg00700 and ATZin9_1G15510 and ATZin9_1G42340 and ATZin9_1G59980 and ATZin9_1G70640 and ATZin9_2G15290 and ATZin9_2G30920 and ATZin9_3G30300 and ATZin9_3G46220 and ATZin9_4G14790

697. photosystem II (PSII_h_EXP_681), EC 1.10.3.9
   2 H2O, water [chloroplast] + 4 H+, proton [chloroplast] + 4 Photon [chloroplast] + 2 Plastoquinone-9 [chloroplast] + 0.00585607 prot_G00178 [chloroplast] + 0.00847227 prot_G00239 [chloroplast] + 0.0043989 prot_G00309 [chloroplast] + 0.00851752 prot_G00338 [chloroplast] + 0.00354605 prot_G00453 [chloroplast] + 0.00411388 prot_G00557 [chloroplast] + 0.0105954 prot_G00719 [chloroplast] + 0.00334461 prot_G00950 [chloroplast] + 0.00747528 prot_G00967 [chloroplast] + 0.0033811 prot_G01628 [chloroplast] + 0.0118793 prot_G01629 [chloroplast] + 0.0254697 prot_G01688 [chloroplast] + 0.0170967 prot_G01689 [chloroplast] + 0.0144323 prot_P56761 [chloroplast] + 0.00342562 prot_P56779 [chloroplast] + 0.00150243 prot_P56781 [chloroplast] + 0.0025454 prot_P56782 [chloroplast] + 0.00239724 prot_P56790 [chloroplast] + 0.00163125 prot_P60129 [chloroplast] + 0.00139477 prot_P61839 [chloroplast] + 0.00161446 prot_P62095 [chloroplast] + 0.00152104 prot_P62100 [chloroplast] + 0.00138054 prot_P62109 [chloroplast] + 0.00172321 prot_P62113 [chloroplast] -> O2, oxygen [chloroplast] + 4 H+, proton [thylakoidLumen] + 2 Plastoquinol-9 [chloroplast]
   Genes: ATZin9_CG10200 and ATZin9_CG10320 and ATZin9_CG10870 and ATZin9_CG11140 and AtCg00070 and AtCg00080 and AtCg00220 and AtCg00270 and AtCg00300 and AtCg00550 and AtCg00560 and AtCg00570 and AtCg00580 and AtCg00690 and AtCg00700 and ATZin9_1G15510 and ATZin9_1G42340 and ATZin9_1G59980 and ATZin9_1G70640 and ATZin9_2G15290 and ATZin9_2G30920 and ATZin9_3G30300 and ATZin9_3G46220 and ATZin9_4G14790

698. photosystem II (PSII_h_EXP_682), EC 1.10.3.9
   2 H2O, water [chloroplast] + 4 H+, proton [chloroplast] + 4 Photon [chloroplast] + 2 Plastoquinone-9 [chloroplast] + 0.00585607 prot_G00178 [chloroplast] + 0.00847227 prot_G00239 [chloroplast] + 0.0043989 prot_G00309 [chloroplast] + 0.00851752 prot_G00338 [chloroplast] + 0.00354605 prot_G00453 [chloroplast] + 0.00411388 prot_G00557 [chloroplast] + 0.0105954 prot_G00719 [chloroplast] + 0.00334461 prot_G00950 [chloroplast] + 0.00747528 prot_G00967 [chloroplast] + 0.0118793 prot_G01639 [chloroplast] + 0.0033811 prot_G01668 [chloroplast] + 0.0170967 prot_G01684 [chloroplast] + 0.0254697 prot_G01688 [chloroplast] + 0.0144323 prot_P56761 [chloroplast] + 0.00342562 prot_P56779 [chloroplast] + 0.00150243 prot_P56781 [chloroplast] + 0.0025454 prot_P56782 [chloroplast] + 0.00239724 prot_P56790 [chloroplast] + 0.00163125 prot_P60129 [chloroplast] + 0.00139477 prot_P61839 [chloroplast] + 0.00161446 prot_P62095 [chloroplast] + 0.00152104 prot_P62100 [chloroplast] + 0.00138054 prot_P62109 [chloroplast] + 0.00172321 prot_P62113 [chloroplast] -> O2, oxygen [chloroplast] + 4 H+, proton [thylakoidLumen] + 2 Plastoquinol-9 [chloroplast]
   Genes: ATZin9_CG10200 and ATZin9_CG10330 and ATZin9_CG10790 and ATZin9_CG11200 and AtCg00070 and AtCg00080 and AtCg00220 and AtCg00270 and AtCg00300 and AtCg00550 and AtCg00560 and AtCg00570 and AtCg00580 and AtCg00690 and AtCg00700 and ATZin9_1G15510 and ATZin9_1G42340 and ATZin9_1G59980 and ATZin9_1G70640 and ATZin9_2G15290 and ATZin9_2G30920 and ATZin9_3G30300 and ATZin9_3G46220 and ATZin9_4G14790

699. photosystem II (PSII_h_EXP_683), EC 1.10.3.9
   2 H2O, water [chloroplast] + 4 H+, proton [chloroplast] + 4 Photon [chloroplast] + 2 Plastoquinone-9 [chloroplast] + 0.00585607 prot_G00178 [chloroplast] + 0.00847227 prot_G00239 [chloroplast] + 0.0043989 prot_G00309 [chloroplast] + 0.00851752 prot_G00338 [chloroplast] + 0.00354605 prot_G00453 [chloroplast] + 0.00411388 prot_G00557 [chloroplast] + 0.0105954 prot_G00719 [chloroplast] + 0.00334461 prot_G00950 [chloroplast] + 0.00747528 prot_G00967 [chloroplast] + 0.0033811 prot_G01624 [chloroplast] + 0.0118793 prot_G01639 [chloroplast] + 0.0254697 prot_G01688 [chloroplast] + 0.0170967 prot_G01689 [chloroplast] + 0.0144323 prot_P56761 [chloroplast] + 0.00342562 prot_P56779 [chloroplast] + 0.00150243 prot_P56781 [chloroplast] + 0.0025454 prot_P56782 [chloroplast] + 0.00239724 prot_P56790 [chloroplast] + 0.00163125 prot_P60129 [chloroplast] + 0.00139477 prot_P61839 [chloroplast] + 0.00161446 prot_P62095 [chloroplast] + 0.00152104 prot_P62100 [chloroplast] + 0.00138054 prot_P62109 [chloroplast] + 0.00172321 prot_P62113 [chloroplast] -> O2, oxygen [chloroplast] + 4 H+, proton [thylakoidLumen] + 2 Plastoquinol-9 [chloroplast]
   Genes: ATZin9_CG10200 and ATZin9_CG10320 and ATZin9_CG10800 and ATZin9_CG11200 and AtCg00070 and AtCg00080 and AtCg00220 and AtCg00270 and AtCg00300 and AtCg00550 and AtCg00560 and AtCg00570 and AtCg00580 and AtCg00690 and AtCg00700 and ATZin9_1G15510 and ATZin9_1G42340 and ATZin9_1G59980 and ATZin9_1G70640 and ATZin9_2G15290 and ATZin9_2G30920 and ATZin9_3G30300 and ATZin9_3G46220 and ATZin9_4G14790

700. photosystem II (PSII_h_EXP_684), EC 1.10.3.9
   2 H2O, water [chloroplast] + 4 H+, proton [chloroplast] + 4 Photon [chloroplast] + 2 Plastoquinone-9 [chloroplast] + 0.00585607 prot_G00178 [chloroplast] + 0.00847227 prot_G00239 [chloroplast] + 0.0043989 prot_G00309 [chloroplast] + 0.00851752 prot_G00338 [chloroplast] + 0.00354605 prot_G00453 [chloroplast] + 0.00411388 prot_G00557 [chloroplast] + 0.0105954 prot_G00719 [chloroplast] + 0.00334461 prot_G00950 [chloroplast] + 0.00747528 prot_G00967 [chloroplast] + 0.0170967 prot_G01575 [chloroplast] + 0.0230915 prot_G01582 [chloroplast] + 0.0118793 prot_G01639 [chloroplast] + 0.0033811 prot_G01668 [chloroplast] + 0.0144323 prot_P56761 [chloroplast] + 0.00342562 prot_P56779 [chloroplast] + 0.00150243 prot_P56781 [chloroplast] + 0.0025454 prot_P56782 [chloroplast] + 0.00239724 prot_P56790 [chloroplast] + 0.00163125 prot_P60129 [chloroplast] + 0.00139477 prot_P61839 [chloroplast] + 0.00161446 prot_P62095 [chloroplast] + 0.00152104 prot_P62100 [chloroplast] + 0.00138054 prot_P62109 [chloroplast] + 0.00172321 prot_P62113 [chloroplast] -> O2, oxygen [chloroplast] + 4 H+, proton [thylakoidLumen] + 2 Plastoquinol-9 [chloroplast]
   Genes: ATZin9_CG10330 and ATZin9_CG10440 and ATZin9_CG10540 and ATZin9_CG11200 and AtCg00070 and AtCg00080 and AtCg00220 and AtCg00270 and AtCg00300 and AtCg00550 and AtCg00560 and AtCg00570 and AtCg00580 and AtCg00690 and AtCg00700 and ATZin9_1G15510 and ATZin9_1G42340 and ATZin9_1G59980 and ATZin9_1G70640 and ATZin9_2G15290 and ATZin9_2G30920 and ATZin9_3G30300 and ATZin9_3G46220 and ATZin9_4G14790

701. photosystem II (PSII_h_EXP_685), EC 1.10.3.9
   2 H2O, water [chloroplast] + 4 H+, proton [chloroplast] + 4 Photon [chloroplast] + 2 Plastoquinone-9 [chloroplast] + 0.00585607 prot_G00178 [chloroplast] + 0.00847227 prot_G00239 [chloroplast] + 0.0043989 prot_G00309 [chloroplast] + 0.00851752 prot_G00338 [chloroplast] + 0.00354605 prot_G00453 [chloroplast] + 0.00411388 prot_G00557 [chloroplast] + 0.0105954 prot_G00719 [chloroplast] + 0.00334461 prot_G00950 [chloroplast] + 0.00747528 prot_G00967 [chloroplast] + 0.0230915 prot_G01582 [chloroplast] + 0.0118793 prot_G01639 [chloroplast] + 0.0033811 prot_G01680 [chloroplast] + 0.0170967 prot_G01689 [chloroplast] + 0.0144323 prot_P56761 [chloroplast] + 0.00342562 prot_P56779 [chloroplast] + 0.00150243 prot_P56781 [chloroplast] + 0.0025454 prot_P56782 [chloroplast] + 0.00239724 prot_P56790 [chloroplast] + 0.00163125 prot_P60129 [chloroplast] + 0.00139477 prot_P61839 [chloroplast] + 0.00161446 prot_P62095 [chloroplast] + 0.00152104 prot_P62100 [chloroplast] + 0.00138054 prot_P62109 [chloroplast] + 0.00172321 prot_P62113 [chloroplast] -> O2, oxygen [chloroplast] + 4 H+, proton [thylakoidLumen] + 2 Plastoquinol-9 [chloroplast]
   Genes: ATZin9_CG10320 and ATZin9_CG10440 and ATZin9_CG10550 and ATZin9_CG11200 and AtCg00070 and AtCg00080 and AtCg00220 and AtCg00270 and AtCg00300 and AtCg00550 and AtCg00560 and AtCg00570 and AtCg00580 and AtCg00690 and AtCg00700 and ATZin9_1G15510 and ATZin9_1G42340 and ATZin9_1G59980 and ATZin9_1G70640 and ATZin9_2G15290 and ATZin9_2G30920 and ATZin9_3G30300 and ATZin9_3G46220 and ATZin9_4G14790

702. photosystem II (PSII_h_EXP_686), EC 1.10.3.9
   2 H2O, water [chloroplast] + 4 H+, proton [chloroplast] + 4 Photon [chloroplast] + 2 Plastoquinone-9 [chloroplast] + 0.00585607 prot_G00178 [chloroplast] + 0.00847227 prot_G00239 [chloroplast] + 0.0043989 prot_G00309 [chloroplast] + 0.00851752 prot_G00338 [chloroplast] + 0.00354605 prot_G00453 [chloroplast] + 0.00411388 prot_G00557 [chloroplast] + 0.0105954 prot_G00719 [chloroplast] + 0.00334461 prot_G00950 [chloroplast] + 0.00747528 prot_G00967 [chloroplast] + 0.0170967 prot_G01575 [chloroplast] + 0.0118793 prot_G01639 [chloroplast] + 0.0033811 prot_G01680 [chloroplast] + 0.0254697 prot_G01688 [chloroplast] + 0.0144323 prot_P56761 [chloroplast] + 0.00342562 prot_P56779 [chloroplast] + 0.00150243 prot_P56781 [chloroplast] + 0.0025454 prot_P56782 [chloroplast] + 0.00239724 prot_P56790 [chloroplast] + 0.00163125 prot_P60129 [chloroplast] + 0.00139477 prot_P61839 [chloroplast] + 0.00161446 prot_P62095 [chloroplast] + 0.00152104 prot_P62100 [chloroplast] + 0.00138054 prot_P62109 [chloroplast] + 0.00172321 prot_P62113 [chloroplast] -> O2, oxygen [chloroplast] + 4 H+, proton [thylakoidLumen] + 2 Plastoquinol-9 [chloroplast]
   Genes: ATZin9_CG10200 and ATZin9_CG10540 and ATZin9_CG10550 and ATZin9_CG11200 and AtCg00070 and AtCg00080 and AtCg00220 and AtCg00270 and AtCg00300 and AtCg00550 and AtCg00560 and AtCg00570 and AtCg00580 and AtCg00690 and AtCg00700 and ATZin9_1G15510 and ATZin9_1G42340 and ATZin9_1G59980 and ATZin9_1G70640 and ATZin9_2G15290 and ATZin9_2G30920 and ATZin9_3G30300 and ATZin9_3G46220 and ATZin9_4G14790

703. photosystem II (PSII_h_EXP_687), EC 1.10.3.9
   2 H2O, water [chloroplast] + 4 H+, proton [chloroplast] + 4 Photon [chloroplast] + 2 Plastoquinone-9 [chloroplast] + 0.00585607 prot_G00178 [chloroplast] + 0.00847227 prot_G00239 [chloroplast] + 0.0043989 prot_G00309 [chloroplast] + 0.00851752 prot_G00338 [chloroplast] + 0.00354605 prot_G00453 [chloroplast] + 0.00411388 prot_G00557 [chloroplast] + 0.0105954 prot_G00719 [chloroplast] + 0.00334461 prot_G00950 [chloroplast] + 0.00747528 prot_G00967 [chloroplast] + 0.0118793 prot_G01629 [chloroplast] + 0.0033811 prot_G01668 [chloroplast] + 0.0170967 prot_G01684 [chloroplast] + 0.0254697 prot_G01688 [chloroplast] + 0.0144323 prot_P56761 [chloroplast] + 0.00342562 prot_P56779 [chloroplast] + 0.00150243 prot_P56781 [chloroplast] + 0.0025454 prot_P56782 [chloroplast] + 0.00239724 prot_P56790 [chloroplast] + 0.00163125 prot_P60129 [chloroplast] + 0.00139477 prot_P61839 [chloroplast] + 0.00161446 prot_P62095 [chloroplast] + 0.00152104 prot_P62100 [chloroplast] + 0.00138054 prot_P62109 [chloroplast] + 0.00172321 prot_P62113 [chloroplast] -> O2, oxygen [chloroplast] + 4 H+, proton [thylakoidLumen] + 2 Plastoquinol-9 [chloroplast]
   Genes: ATZin9_CG10200 and ATZin9_CG10330 and ATZin9_CG10790 and ATZin9_CG11140 and AtCg00070 and AtCg00080 and AtCg00220 and AtCg00270 and AtCg00300 and AtCg00550 and AtCg00560 and AtCg00570 and AtCg00580 and AtCg00690 and AtCg00700 and ATZin9_1G15510 and ATZin9_1G42340 and ATZin9_1G59980 and ATZin9_1G70640 and ATZin9_2G15290 and ATZin9_2G30920 and ATZin9_3G30300 and ATZin9_3G46220 and ATZin9_4G14790

704. photosystem II (PSII_h_EXP_688), EC 1.10.3.9
   2 H2O, water [chloroplast] + 4 H+, proton [chloroplast] + 4 Photon [chloroplast] + 2 Plastoquinone-9 [chloroplast] + 0.00585607 prot_G00178 [chloroplast] + 0.00847227 prot_G00239 [chloroplast] + 0.0043989 prot_G00309 [chloroplast] + 0.00851752 prot_G00338 [chloroplast] + 0.00354605 prot_G00453 [chloroplast] + 0.00411388 prot_G00557 [chloroplast] + 0.0105954 prot_G00719 [chloroplast] + 0.00334461 prot_G00950 [chloroplast] + 0.00747528 prot_G00967 [chloroplast] + 0.0033811 prot_G01624 [chloroplast] + 0.0118793 prot_G01629 [chloroplast] + 0.0254697 prot_G01688 [chloroplast] + 0.0170967 prot_G01689 [chloroplast] + 0.0144323 prot_P56761 [chloroplast] + 0.00342562 prot_P56779 [chloroplast] + 0.00150243 prot_P56781 [chloroplast] + 0.0025454 prot_P56782 [chloroplast] + 0.00239724 prot_P56790 [chloroplast] + 0.00163125 prot_P60129 [chloroplast] + 0.00139477 prot_P61839 [chloroplast] + 0.00161446 prot_P62095 [chloroplast] + 0.00152104 prot_P62100 [chloroplast] + 0.00138054 prot_P62109 [chloroplast] + 0.00172321 prot_P62113 [chloroplast] -> O2, oxygen [chloroplast] + 4 H+, proton [thylakoidLumen] + 2 Plastoquinol-9 [chloroplast]
   Genes: ATZin9_CG10200 and ATZin9_CG10320 and ATZin9_CG10800 and ATZin9_CG11140 and AtCg00070 and AtCg00080 and AtCg00220 and AtCg00270 and AtCg00300 and AtCg00550 and AtCg00560 and AtCg00570 and AtCg00580 and AtCg00690 and AtCg00700 and ATZin9_1G15510 and ATZin9_1G42340 and ATZin9_1G59980 and ATZin9_1G70640 and ATZin9_2G15290 and ATZin9_2G30920 and ATZin9_3G30300 and ATZin9_3G46220 and ATZin9_4G14790

705. photosystem II (PSII_h_EXP_689), EC 1.10.3.9
   2 H2O, water [chloroplast] + 4 H+, proton [chloroplast] + 4 Photon [chloroplast] + 2 Plastoquinone-9 [chloroplast] + 0.00585607 prot_G00178 [chloroplast] + 0.00847227 prot_G00239 [chloroplast] + 0.0043989 prot_G00309 [chloroplast] + 0.00851752 prot_G00338 [chloroplast] + 0.00354605 prot_G00453 [chloroplast] + 0.00411388 prot_G00557 [chloroplast] + 0.0105954 prot_G00719 [chloroplast] + 0.00334461 prot_G00950 [chloroplast] + 0.00747528 prot_G00967 [chloroplast] + 0.0170967 prot_G01575 [chloroplast] + 0.0230915 prot_G01582 [chloroplast] + 0.0118793 prot_G01629 [chloroplast] + 0.0033811 prot_G01668 [chloroplast] + 0.0144323 prot_P56761 [chloroplast] + 0.00342562 prot_P56779 [chloroplast] + 0.00150243 prot_P56781 [chloroplast] + 0.0025454 prot_P56782 [chloroplast] + 0.00239724 prot_P56790 [chloroplast] + 0.00163125 prot_P60129 [chloroplast] + 0.00139477 prot_P61839 [chloroplast] + 0.00161446 prot_P62095 [chloroplast] + 0.00152104 prot_P62100 [chloroplast] + 0.00138054 prot_P62109 [chloroplast] + 0.00172321 prot_P62113 [chloroplast] -> O2, oxygen [chloroplast] + 4 H+, proton [thylakoidLumen] + 2 Plastoquinol-9 [chloroplast]
   Genes: ATZin9_CG10330 and ATZin9_CG10440 and ATZin9_CG10540 and ATZin9_CG11140 and AtCg00070 and AtCg00080 and AtCg00220 and AtCg00270 and AtCg00300 and AtCg00550 and AtCg00560 and AtCg00570 and AtCg00580 and AtCg00690 and AtCg00700 and ATZin9_1G15510 and ATZin9_1G42340 and ATZin9_1G59980 and ATZin9_1G70640 and ATZin9_2G15290 and ATZin9_2G30920 and ATZin9_3G30300 and ATZin9_3G46220 and ATZin9_4G14790

706. photosystem II (PSII_h_EXP_69), EC 1.10.3.9
   2 H2O, water [chloroplast] + 4 H+, proton [chloroplast] + 4 Photon [chloroplast] + 2 Plastoquinone-9 [chloroplast] + 0.00585607 prot_G00178 [chloroplast] + 0.00847227 prot_G00239 [chloroplast] + 0.0043989 prot_G00309 [chloroplast] + 0.00851752 prot_G00338 [chloroplast] + 0.00354605 prot_G00453 [chloroplast] + 0.00411388 prot_G00557 [chloroplast] + 0.00334461 prot_G00950 [chloroplast] + 0.00721216 prot_G01160 [chloroplast] + 0.0106338 prot_G01351 [chloroplast] + 0.0230915 prot_G01582 [chloroplast] + 0.0118793 prot_G01629 [chloroplast] + 0.0033811 prot_G01668 [chloroplast] + 0.0170967 prot_G01684 [chloroplast] + 0.0144323 prot_P56761 [chloroplast] + 0.00342562 prot_P56779 [chloroplast] + 0.00150243 prot_P56781 [chloroplast] + 0.0025454 prot_P56782 [chloroplast] + 0.00239724 prot_P56790 [chloroplast] + 0.00163125 prot_P60129 [chloroplast] + 0.00139477 prot_P61839 [chloroplast] + 0.00161446 prot_P62095 [chloroplast] + 0.00152104 prot_P62100 [chloroplast] + 0.00138054 prot_P62109 [chloroplast] + 0.00172321 prot_P62113 [chloroplast] -> O2, oxygen [chloroplast] + 4 H+, proton [thylakoidLumen] + 2 Plastoquinol-9 [chloroplast]
   Genes: ATZin9_CG10330 and ATZin9_CG10440 and ATZin9_CG10790 and ATZin9_CG11140 and AtCg00070 and AtCg00080 and AtCg00220 and AtCg00270 and AtCg00300 and AtCg00550 and AtCg00560 and AtCg00570 and AtCg00580 and AtCg00690 and AtCg00700 and ATZin9_1G15510 and ATZin9_1G42340 and ATZin9_1G59980 and ATZin9_1G70640 and ATZin9_2G15290 and ATZin9_2G30920 and ATZin9_3G30300 and ATZin9_4G28790 and ATZin9_5G64690

707. photosystem II (PSII_h_EXP_690), EC 1.10.3.9
   2 H2O, water [chloroplast] + 4 H+, proton [chloroplast] + 4 Photon [chloroplast] + 2 Plastoquinone-9 [chloroplast] + 0.00585607 prot_G00178 [chloroplast] + 0.00847227 prot_G00239 [chloroplast] + 0.0043989 prot_G00309 [chloroplast] + 0.00851752 prot_G00338 [chloroplast] + 0.00354605 prot_G00453 [chloroplast] + 0.00411388 prot_G00557 [chloroplast] + 0.0105954 prot_G00719 [chloroplast] + 0.00334461 prot_G00950 [chloroplast] + 0.00747528 prot_G00967 [chloroplast] + 0.0230915 prot_G01582 [chloroplast] + 0.0118793 prot_G01629 [chloroplast] + 0.0033811 prot_G01680 [chloroplast] + 0.0170967 prot_G01689 [chloroplast] + 0.0144323 prot_P56761 [chloroplast] + 0.00342562 prot_P56779 [chloroplast] + 0.00150243 prot_P56781 [chloroplast] + 0.0025454 prot_P56782 [chloroplast] + 0.00239724 prot_P56790 [chloroplast] + 0.00163125 prot_P60129 [chloroplast] + 0.00139477 prot_P61839 [chloroplast] + 0.00161446 prot_P62095 [chloroplast] + 0.00152104 prot_P62100 [chloroplast] + 0.00138054 prot_P62109 [chloroplast] + 0.00172321 prot_P62113 [chloroplast] -> O2, oxygen [chloroplast] + 4 H+, proton [thylakoidLumen] + 2 Plastoquinol-9 [chloroplast]
   Genes: ATZin9_CG10320 and ATZin9_CG10440 and ATZin9_CG10550 and ATZin9_CG11140 and AtCg00070 and AtCg00080 and AtCg00220 and AtCg00270 and AtCg00300 and AtCg00550 and AtCg00560 and AtCg00570 and AtCg00580 and AtCg00690 and AtCg00700 and ATZin9_1G15510 and ATZin9_1G42340 and ATZin9_1G59980 and ATZin9_1G70640 and ATZin9_2G15290 and ATZin9_2G30920 and ATZin9_3G30300 and ATZin9_3G46220 and ATZin9_4G14790

708. photosystem II (PSII_h_EXP_691), EC 1.10.3.9
   2 H2O, water [chloroplast] + 4 H+, proton [chloroplast] + 4 Photon [chloroplast] + 2 Plastoquinone-9 [chloroplast] + 0.00585607 prot_G00178 [chloroplast] + 0.00847227 prot_G00239 [chloroplast] + 0.0043989 prot_G00309 [chloroplast] + 0.00851752 prot_G00338 [chloroplast] + 0.00354605 prot_G00453 [chloroplast] + 0.00411388 prot_G00557 [chloroplast] + 0.0105954 prot_G00719 [chloroplast] + 0.00334461 prot_G00950 [chloroplast] + 0.00747528 prot_G00967 [chloroplast] + 0.0230915 prot_G01582 [chloroplast] + 0.0118793 prot_G01598 [chloroplast] + 0.0170967 prot_G01652 [chloroplast] + 0.0033811 prot_G01681 [chloroplast] + 0.0144323 prot_P56761 [chloroplast] + 0.00342562 prot_P56779 [chloroplast] + 0.00150243 prot_P56781 [chloroplast] + 0.0025454 prot_P56782 [chloroplast] + 0.00239724 prot_P56790 [chloroplast] + 0.00163125 prot_P60129 [chloroplast] + 0.00139477 prot_P61839 [chloroplast] + 0.00161446 prot_P62095 [chloroplast] + 0.00152104 prot_P62100 [chloroplast] + 0.00138054 prot_P62109 [chloroplast] + 0.00172321 prot_P62113 [chloroplast] -> O2, oxygen [chloroplast] + 4 H+, proton [thylakoidLumen] + 2 Plastoquinol-9 [chloroplast]
   Genes: ATZin9_CG10140 and ATZin9_CG10440 and ATZin9_CG10930 and ATZin9_CG10940 and AtCg00070 and AtCg00080 and AtCg00220 and AtCg00270 and AtCg00300 and AtCg00550 and AtCg00560 and AtCg00570 and AtCg00580 and AtCg00690 and AtCg00700 and ATZin9_1G15510 and ATZin9_1G42340 and ATZin9_1G59980 and ATZin9_1G70640 and ATZin9_2G15290 and ATZin9_2G30920 and ATZin9_3G30300 and ATZin9_3G46220 and ATZin9_4G14790

709. photosystem II (PSII_h_EXP_692), EC 1.10.3.9
   2 H2O, water [chloroplast] + 4 H+, proton [chloroplast] + 4 Photon [chloroplast] + 2 Plastoquinone-9 [chloroplast] + 0.00585607 prot_G00178 [chloroplast] + 0.00847227 prot_G00239 [chloroplast] + 0.0043989 prot_G00309 [chloroplast] + 0.00851752 prot_G00338 [chloroplast] + 0.00354605 prot_G00453 [chloroplast] + 0.00411388 prot_G00557 [chloroplast] + 0.0105954 prot_G00719 [chloroplast] + 0.00334461 prot_G00950 [chloroplast] + 0.00747528 prot_G00967 [chloroplast] + 0.0170967 prot_G01575 [chloroplast] + 0.0118793 prot_G01629 [chloroplast] + 0.0033811 prot_G01680 [chloroplast] + 0.0254697 prot_G01688 [chloroplast] + 0.0144323 prot_P56761 [chloroplast] + 0.00342562 prot_P56779 [chloroplast] + 0.00150243 prot_P56781 [chloroplast] + 0.0025454 prot_P56782 [chloroplast] + 0.00239724 prot_P56790 [chloroplast] + 0.00163125 prot_P60129 [chloroplast] + 0.00139477 prot_P61839 [chloroplast] + 0.00161446 prot_P62095 [chloroplast] + 0.00152104 prot_P62100 [chloroplast] + 0.00138054 prot_P62109 [chloroplast] + 0.00172321 prot_P62113 [chloroplast] -> O2, oxygen [chloroplast] + 4 H+, proton [thylakoidLumen] + 2 Plastoquinol-9 [chloroplast]
   Genes: ATZin9_CG10200 and ATZin9_CG10540 and ATZin9_CG10550 and ATZin9_CG11140 and AtCg00070 and AtCg00080 and AtCg00220 and AtCg00270 and AtCg00300 and AtCg00550 and AtCg00560 and AtCg00570 and AtCg00580 and AtCg00690 and AtCg00700 and ATZin9_1G15510 and ATZin9_1G42340 and ATZin9_1G59980 and ATZin9_1G70640 and ATZin9_2G15290 and ATZin9_2G30920 and ATZin9_3G30300 and ATZin9_3G46220 and ATZin9_4G14790

710. photosystem II (PSII_h_EXP_693), EC 1.10.3.9
   2 H2O, water [chloroplast] + 4 H+, proton [chloroplast] + 4 Photon [chloroplast] + 2 Plastoquinone-9 [chloroplast] + 0.00585607 prot_G00178 [chloroplast] + 0.00847227 prot_G00239 [chloroplast] + 0.0043989 prot_G00309 [chloroplast] + 0.00851752 prot_G00338 [chloroplast] + 0.00354605 prot_G00453 [chloroplast] + 0.00411388 prot_G00557 [chloroplast] + 0.0105954 prot_G00719 [chloroplast] + 0.00334461 prot_G00950 [chloroplast] + 0.00747528 prot_G00967 [chloroplast] + 0.0230915 prot_G01582 [chloroplast] + 0.0118793 prot_G01598 [chloroplast] + 0.0033811 prot_G01628 [chloroplast] + 0.0170967 prot_G01652 [chloroplast] + 0.0144323 prot_P56761 [chloroplast] + 0.00342562 prot_P56779 [chloroplast] + 0.00150243 prot_P56781 [chloroplast] + 0.0025454 prot_P56782 [chloroplast] + 0.00239724 prot_P56790 [chloroplast] + 0.00163125 prot_P60129 [chloroplast] + 0.00139477 prot_P61839 [chloroplast] + 0.00161446 prot_P62095 [chloroplast] + 0.00152104 prot_P62100 [chloroplast] + 0.00138054 prot_P62109 [chloroplast] + 0.00172321 prot_P62113 [chloroplast] -> O2, oxygen [chloroplast] + 4 H+, proton [thylakoidLumen] + 2 Plastoquinol-9 [chloroplast]
   Genes: ATZin9_CG10140 and ATZin9_CG10440 and ATZin9_CG10870 and ATZin9_CG10930 and AtCg00070 and AtCg00080 and AtCg00220 and AtCg00270 and AtCg00300 and AtCg00550 and AtCg00560 and AtCg00570 and AtCg00580 and AtCg00690 and AtCg00700 and ATZin9_1G15510 and ATZin9_1G42340 and ATZin9_1G59980 and ATZin9_1G70640 and ATZin9_2G15290 and ATZin9_2G30920 and ATZin9_3G30300 and ATZin9_3G46220 and ATZin9_4G14790

711. photosystem II (PSII_h_EXP_694), EC 1.10.3.9
   2 H2O, water [chloroplast] + 4 H+, proton [chloroplast] + 4 Photon [chloroplast] + 2 Plastoquinone-9 [chloroplast] + 0.00585607 prot_G00178 [chloroplast] + 0.00847227 prot_G00239 [chloroplast] + 0.0043989 prot_G00309 [chloroplast] + 0.00851752 prot_G00338 [chloroplast] + 0.00354605 prot_G00453 [chloroplast] + 0.00411388 prot_G00557 [chloroplast] + 0.0105954 prot_G00719 [chloroplast] + 0.00334461 prot_G00950 [chloroplast] + 0.00747528 prot_G00967 [chloroplast] + 0.0230915 prot_G01582 [chloroplast] + 0.0118793 prot_G01598 [chloroplast] + 0.0170967 prot_G01663 [chloroplast] + 0.0033811 prot_G01681 [chloroplast] + 0.0144323 prot_P56761 [chloroplast] + 0.00342562 prot_P56779 [chloroplast] + 0.00150243 prot_P56781 [chloroplast] + 0.0025454 prot_P56782 [chloroplast] + 0.00239724 prot_P56790 [chloroplast] + 0.00163125 prot_P60129 [chloroplast] + 0.00139477 prot_P61839 [chloroplast] + 0.00161446 prot_P62095 [chloroplast] + 0.00152104 prot_P62100 [chloroplast] + 0.00138054 prot_P62109 [chloroplast] + 0.00172321 prot_P62113 [chloroplast] -> O2, oxygen [chloroplast] + 4 H+, proton [thylakoidLumen] + 2 Plastoquinol-9 [chloroplast]
   Genes: ATZin9_CG10140 and ATZin9_CG10440 and ATZin9_CG10860 and ATZin9_CG10940 and AtCg00070 and AtCg00080 and AtCg00220 and AtCg00270 and AtCg00300 and AtCg00550 and AtCg00560 and AtCg00570 and AtCg00580 and AtCg00690 and AtCg00700 and ATZin9_1G15510 and ATZin9_1G42340 and ATZin9_1G59980 and ATZin9_1G70640 and ATZin9_2G15290 and ATZin9_2G30920 and ATZin9_3G30300 and ATZin9_3G46220 and ATZin9_4G14790

712. photosystem II (PSII_h_EXP_695), EC 1.10.3.9
   2 H2O, water [chloroplast] + 4 H+, proton [chloroplast] + 4 Photon [chloroplast] + 2 Plastoquinone-9 [chloroplast] + 0.00585607 prot_G00178 [chloroplast] + 0.00847227 prot_G00239 [chloroplast] + 0.0043989 prot_G00309 [chloroplast] + 0.00851752 prot_G00338 [chloroplast] + 0.00354605 prot_G00453 [chloroplast] + 0.00411388 prot_G00557 [chloroplast] + 0.0105954 prot_G00719 [chloroplast] + 0.00334461 prot_G00950 [chloroplast] + 0.00747528 prot_G00967 [chloroplast] + 0.0230915 prot_G01582 [chloroplast] + 0.0170967 prot_G01652 [chloroplast] + 0.0118793 prot_G01653 [chloroplast] + 0.0033811 prot_G01681 [chloroplast] + 0.0144323 prot_P56761 [chloroplast] + 0.00342562 prot_P56779 [chloroplast] + 0.00150243 prot_P56781 [chloroplast] + 0.0025454 prot_P56782 [chloroplast] + 0.00239724 prot_P56790 [chloroplast] + 0.00163125 prot_P60129 [chloroplast] + 0.00139477 prot_P61839 [chloroplast] + 0.00161446 prot_P62095 [chloroplast] + 0.00152104 prot_P62100 [chloroplast] + 0.00138054 prot_P62109 [chloroplast] + 0.00172321 prot_P62113 [chloroplast] -> O2, oxygen [chloroplast] + 4 H+, proton [thylakoidLumen] + 2 Plastoquinol-9 [chloroplast]
   Genes: ATZin9_CG10040 and ATZin9_CG10440 and ATZin9_CG10930 and ATZin9_CG10940 and AtCg00070 and AtCg00080 and AtCg00220 and AtCg00270 and AtCg00300 and AtCg00550 and AtCg00560 and AtCg00570 and AtCg00580 and AtCg00690 and AtCg00700 and ATZin9_1G15510 and ATZin9_1G42340 and ATZin9_1G59980 and ATZin9_1G70640 and ATZin9_2G15290 and ATZin9_2G30920 and ATZin9_3G30300 and ATZin9_3G46220 and ATZin9_4G14790

713. photosystem II (PSII_h_EXP_696), EC 1.10.3.9
   2 H2O, water [chloroplast] + 4 H+, proton [chloroplast] + 4 Photon [chloroplast] + 2 Plastoquinone-9 [chloroplast] + 0.00585607 prot_G00178 [chloroplast] + 0.00847227 prot_G00239 [chloroplast] + 0.0043989 prot_G00309 [chloroplast] + 0.00851752 prot_G00338 [chloroplast] + 0.00354605 prot_G00453 [chloroplast] + 0.00411388 prot_G00557 [chloroplast] + 0.0105954 prot_G00719 [chloroplast] + 0.00334461 prot_G00950 [chloroplast] + 0.00747528 prot_G00967 [chloroplast] + 0.0230915 prot_G01582 [chloroplast] + 0.0118793 prot_G01598 [chloroplast] + 0.0033811 prot_G01628 [chloroplast] + 0.0170967 prot_G01663 [chloroplast] + 0.0144323 prot_P56761 [chloroplast] + 0.00342562 prot_P56779 [chloroplast] + 0.00150243 prot_P56781 [chloroplast] + 0.0025454 prot_P56782 [chloroplast] + 0.00239724 prot_P56790 [chloroplast] + 0.00163125 prot_P60129 [chloroplast] + 0.00139477 prot_P61839 [chloroplast] + 0.00161446 prot_P62095 [chloroplast] + 0.00152104 prot_P62100 [chloroplast] + 0.00138054 prot_P62109 [chloroplast] + 0.00172321 prot_P62113 [chloroplast] -> O2, oxygen [chloroplast] + 4 H+, proton [thylakoidLumen] + 2 Plastoquinol-9 [chloroplast]
   Genes: ATZin9_CG10140 and ATZin9_CG10440 and ATZin9_CG10860 and ATZin9_CG10870 and AtCg00070 and AtCg00080 and AtCg00220 and AtCg00270 and AtCg00300 and AtCg00550 and AtCg00560 and AtCg00570 and AtCg00580 and AtCg00690 and AtCg00700 and ATZin9_1G15510 and ATZin9_1G42340 and ATZin9_1G59980 and ATZin9_1G70640 and ATZin9_2G15290 and ATZin9_2G30920 and ATZin9_3G30300 and ATZin9_3G46220 and ATZin9_4G14790

714. photosystem II (PSII_h_EXP_697), EC 1.10.3.9
   2 H2O, water [chloroplast] + 4 H+, proton [chloroplast] + 4 Photon [chloroplast] + 2 Plastoquinone-9 [chloroplast] + 0.00585607 prot_G00178 [chloroplast] + 0.00847227 prot_G00239 [chloroplast] + 0.0043989 prot_G00309 [chloroplast] + 0.00851752 prot_G00338 [chloroplast] + 0.00354605 prot_G00453 [chloroplast] + 0.00411388 prot_G00557 [chloroplast] + 0.0105954 prot_G00719 [chloroplast] + 0.00334461 prot_G00950 [chloroplast] + 0.00747528 prot_G00967 [chloroplast] + 0.0230915 prot_G01582 [chloroplast] + 0.0118793 prot_G01598 [chloroplast] + 0.0033811 prot_G01624 [chloroplast] + 0.0170967 prot_G01652 [chloroplast] + 0.0144323 prot_P56761 [chloroplast] + 0.00342562 prot_P56779 [chloroplast] + 0.00150243 prot_P56781 [chloroplast] + 0.0025454 prot_P56782 [chloroplast] + 0.00239724 prot_P56790 [chloroplast] + 0.00163125 prot_P60129 [chloroplast] + 0.00139477 prot_P61839 [chloroplast] + 0.00161446 prot_P62095 [chloroplast] + 0.00152104 prot_P62100 [chloroplast] + 0.00138054 prot_P62109 [chloroplast] + 0.00172321 prot_P62113 [chloroplast] -> O2, oxygen [chloroplast] + 4 H+, proton [thylakoidLumen] + 2 Plastoquinol-9 [chloroplast]
   Genes: ATZin9_CG10140 and ATZin9_CG10440 and ATZin9_CG10800 and ATZin9_CG10930 and AtCg00070 and AtCg00080 and AtCg00220 and AtCg00270 and AtCg00300 and AtCg00550 and AtCg00560 and AtCg00570 and AtCg00580 and AtCg00690 and AtCg00700 and ATZin9_1G15510 and ATZin9_1G42340 and ATZin9_1G59980 and ATZin9_1G70640 and ATZin9_2G15290 and ATZin9_2G30920 and ATZin9_3G30300 and ATZin9_3G46220 and ATZin9_4G14790

715. photosystem II (PSII_h_EXP_698), EC 1.10.3.9
   2 H2O, water [chloroplast] + 4 H+, proton [chloroplast] + 4 Photon [chloroplast] + 2 Plastoquinone-9 [chloroplast] + 0.00585607 prot_G00178 [chloroplast] + 0.00847227 prot_G00239 [chloroplast] + 0.0043989 prot_G00309 [chloroplast] + 0.00851752 prot_G00338 [chloroplast] + 0.00354605 prot_G00453 [chloroplast] + 0.00411388 prot_G00557 [chloroplast] + 0.0105954 prot_G00719 [chloroplast] + 0.00334461 prot_G00950 [chloroplast] + 0.00747528 prot_G00967 [chloroplast] + 0.0230915 prot_G01582 [chloroplast] + 0.0118793 prot_G01598 [chloroplast] + 0.0033811 prot_G01681 [chloroplast] + 0.0170967 prot_G01684 [chloroplast] + 0.0144323 prot_P56761 [chloroplast] + 0.00342562 prot_P56779 [chloroplast] + 0.00150243 prot_P56781 [chloroplast] + 0.0025454 prot_P56782 [chloroplast] + 0.00239724 prot_P56790 [chloroplast] + 0.00163125 prot_P60129 [chloroplast] + 0.00139477 prot_P61839 [chloroplast] + 0.00161446 prot_P62095 [chloroplast] + 0.00152104 prot_P62100 [chloroplast] + 0.00138054 prot_P62109 [chloroplast] + 0.00172321 prot_P62113 [chloroplast] -> O2, oxygen [chloroplast] + 4 H+, proton [thylakoidLumen] + 2 Plastoquinol-9 [chloroplast]
   Genes: ATZin9_CG10140 and ATZin9_CG10440 and ATZin9_CG10790 and ATZin9_CG10940 and AtCg00070 and AtCg00080 and AtCg00220 and AtCg00270 and AtCg00300 and AtCg00550 and AtCg00560 and AtCg00570 and AtCg00580 and AtCg00690 and AtCg00700 and ATZin9_1G15510 and ATZin9_1G42340 and ATZin9_1G59980 and ATZin9_1G70640 and ATZin9_2G15290 and ATZin9_2G30920 and ATZin9_3G30300 and ATZin9_3G46220 and ATZin9_4G14790

716. photosystem II (PSII_h_EXP_699), EC 1.10.3.9
   2 H2O, water [chloroplast] + 4 H+, proton [chloroplast] + 4 Photon [chloroplast] + 2 Plastoquinone-9 [chloroplast] + 0.00585607 prot_G00178 [chloroplast] + 0.00847227 prot_G00239 [chloroplast] + 0.0043989 prot_G00309 [chloroplast] + 0.00851752 prot_G00338 [chloroplast] + 0.00354605 prot_G00453 [chloroplast] + 0.00411388 prot_G00557 [chloroplast] + 0.0105954 prot_G00719 [chloroplast] + 0.00334461 prot_G00950 [chloroplast] + 0.00747528 prot_G00967 [chloroplast] + 0.0230915 prot_G01582 [chloroplast] + 0.0118793 prot_G01639 [chloroplast] + 0.0033811 prot_G01668 [chloroplast] + 0.0170967 prot_G01689 [chloroplast] + 0.0144323 prot_P56761 [chloroplast] + 0.00342562 prot_P56779 [chloroplast] + 0.00150243 prot_P56781 [chloroplast] + 0.0025454 prot_P56782 [chloroplast] + 0.00239724 prot_P56790 [chloroplast] + 0.00163125 prot_P60129 [chloroplast] + 0.00139477 prot_P61839 [chloroplast] + 0.00161446 prot_P62095 [chloroplast] + 0.00152104 prot_P62100 [chloroplast] + 0.00138054 prot_P62109 [chloroplast] + 0.00172321 prot_P62113 [chloroplast] -> O2, oxygen [chloroplast] + 4 H+, proton [thylakoidLumen] + 2 Plastoquinol-9 [chloroplast]
   Genes: ATZin9_CG10320 and ATZin9_CG10330 and ATZin9_CG10440 and ATZin9_CG11200 and AtCg00070 and AtCg00080 and AtCg00220 and AtCg00270 and AtCg00300 and AtCg00550 and AtCg00560 and AtCg00570 and AtCg00580 and AtCg00690 and AtCg00700 and ATZin9_1G15510 and ATZin9_1G42340 and ATZin9_1G59980 and ATZin9_1G70640 and ATZin9_2G15290 and ATZin9_2G30920 and ATZin9_3G30300 and ATZin9_3G46220 and ATZin9_4G14790

717. photosystem II (PSII_h_EXP_7), EC 1.10.3.9
   2 H2O, water [chloroplast] + 4 H+, proton [chloroplast] + 4 Photon [chloroplast] + 2 Plastoquinone-9 [chloroplast] + 0.00585607 prot_G00178 [chloroplast] + 0.00847227 prot_G00239 [chloroplast] + 0.0043989 prot_G00309 [chloroplast] + 0.00851752 prot_G00338 [chloroplast] + 0.00354605 prot_G00453 [chloroplast] + 0.00411388 prot_G00557 [chloroplast] + 0.00334461 prot_G00950 [chloroplast] + 0.00721216 prot_G01160 [chloroplast] + 0.0106338 prot_G01351 [chloroplast] + 0.0230915 prot_G01582 [chloroplast] + 0.0033811 prot_G01624 [chloroplast] + 0.0118793 prot_G01639 [chloroplast] + 0.0170967 prot_G01652 [chloroplast] + 0.0144323 prot_P56761 [chloroplast] + 0.00342562 prot_P56779 [chloroplast] + 0.00150243 prot_P56781 [chloroplast] + 0.0025454 prot_P56782 [chloroplast] + 0.00239724 prot_P56790 [chloroplast] + 0.00163125 prot_P60129 [chloroplast] + 0.00139477 prot_P61839 [chloroplast] + 0.00161446 prot_P62095 [chloroplast] + 0.00152104 prot_P62100 [chloroplast] + 0.00138054 prot_P62109 [chloroplast] + 0.00172321 prot_P62113 [chloroplast] -> O2, oxygen [chloroplast] + 4 H+, proton [thylakoidLumen] + 2 Plastoquinol-9 [chloroplast]
   Genes: ATZin9_CG10440 and ATZin9_CG10800 and ATZin9_CG10930 and ATZin9_CG11200 and AtCg00070 and AtCg00080 and AtCg00220 and AtCg00270 and AtCg00300 and AtCg00550 and AtCg00560 and AtCg00570 and AtCg00580 and AtCg00690 and AtCg00700 and ATZin9_1G15510 and ATZin9_1G42340 and ATZin9_1G59980 and ATZin9_1G70640 and ATZin9_2G15290 and ATZin9_2G30920 and ATZin9_3G30300 and ATZin9_4G28790 and ATZin9_5G64690